AGORA2 Escherichia coli KTE184: genome-scale metabolic model of Escherichia coli KTE184 (version 2.01)
AGORA2 reconstructs the metabolism of human-associated microbes: drafts from KBase/ModelSEED refined with the DEMETER pipeline (Heinken et al. 2023, PMID 36658342).

The model has 3623 reactions, 3132 metabolites and 1388 genes. Metabolites by compartment: cytosol 2002, extracellular space 565, periplasm 565.

Subsystems (reactions, genes):
- Transport, periplasmatic: 1163, 0
- Exchange/demand reaction: 585, 112
- Glycerophospholipid metabolism: 205, 79
- Drug metabolism: 185, 4
- Fatty acid synthesis: 133, 14
- Nucleotide interconversion: 87, 75
- Arginine and proline metabolism: 44, 68
- Cell wall biosynthesis: 39, 37
- Reactions with no subsystem: 39, 18
- Glycolysis/gluconeogenesis: 38, 71
- Xenobiotics metabolism: 35, 41
- Phenylalanine metabolism: 34, 40
- Pyruvate metabolism: 34, 71
- Valine, leucine, and isoleucine metabolism: 32, 36
- Pentose and glucuronate interconversions: 32, 47
- Fructose and mannose metabolism: 32, 50
- Pentose phosphate pathway: 31, 41
- Lipopolysaccharide biosynthesis: 31, 31
- Methionine and cysteine metabolism: 29, 39
- Folate metabolism: 29, 32
- Ubiquinone and other terpenoid-quinone biosynthesis: 28, 17
- Starch and sucrose metabolism: 27, 35
- Citric acid cycle: 26, 38
- Flavonoid, isoflavonoid, and polyphenol metabolism: 23, 21
- Pyrimidine synthesis: 23, 21
- Glycine, serine, alanine, and threonine metabolism: 22, 39
- Fatty acid oxidation: 21, 21
- Vitamin B12 metabolism: 21, 14
- Glyoxylate and dicarboxylate metabolism: 20, 42
- Lysine metabolism: 20, 22
- Terpenoid backbone biosynthesis: 20, 16
- Biotin metabolism: 19, 12
- NAD metabolism: 19, 26
- Tyrosine metabolism: 18, 31
- Tryptophan metabolism: 18, 27
- Peptide metabolism: 18, 10
- Propanoate metabolism: 17, 33
- Purine catabolism: 17, 24
- Aminosugar metabolism: 17, 31
- Galactose metabolism: 17, 20
- Pyrimidine catabolism: 16, 18
- Miscellaneous: 16, 33
- Histidine metabolism: 16, 19
- Vitamin B6 metabolism: 15, 18
- Vitamin B2 metabolism: 15, 19
- Thiamine metabolism: 15, 22
- CoA synthesis: 13, 11
- Glutamate metabolism: 13, 23
- Sulfur metabolism: 13, 22
- Purine synthesis: 13, 14
- Alanine and aspartate metabolism: 12, 17
- Glutathione metabolism: 11, 25
- Sphingolipid metabolism: 10, 6
- Butanoate metabolism: 9, 8
- Urea cycle: 9, 20
- Heme synthesis: 9, 10
- Inositol phosphate metabolism: 9, 9
- Ascorbate and aldarate metabolism: 8, 11
- Beta-alanine metabolism: 8, 19
- Nucleotide sugar metabolism: 7, 13
- Nitrogen metabolism: 7, 6
- Aminobenzoate degradation: 6, 8
- Bile acid metabolism: 6, 2
- Plant polysaccharide degradation: 6, 8
- N-glycan degradation: 6, 6
- Others: 6, 8
- Vitamin A metabolism: 6, 13
- Methane metabolism: 5, 6
- O-glycan degradation: 5, 3
- Unassigned: 5, 9
- Nucleotide salvage pathway: 4, 6
- Phenylpropanoid biosynthesis: 4, 2
- Cholesterol metabolism: 4, 4
- Squalene and cholesterol synthesis: 4, 7
- Geraniol degradation: 4, 9
- Zeatin biosynthesis: 3, 4
- Fluorobenzoate degradation: 3, 1
- Benzoate degradation: 3, 2
- Tetrahydrobiopterin metabolism: 3, 2
- Fatty acid biosynthesis: 3, 2
- ROS detoxification: 3, 9
- Toluene degradation: 2, 3
- Atrazine degradation: 2, 2
- Oxidative phosphorylation: 2, 5
- Steroid metabolism: 2, 4
- Biosynthesis of siderophore group nonribosomal peptides: 2, 2
- Primary amine metabolism: 2, 2
- Diterpenoid biosynthesis: 2, 1
- tRNA Charging: 2, 3
- Bile acid synthesis: 2, 11
- Taurine and hypotaurine metabolism: 2, 7
- Histone phosphorylation: 2, 5
- Limonene and pinene degradation: 2, 3
- Naphthalene degradation: 2, 2
- CoA catabolism: 2, 3
- Carbon fixation pathways in prokaryotes: 1, 4
- Glycine, serine and threonine metabolism: 1, 1
- Transport, extracellular: 1, 0
- C5-branched dibasic acid metabolism: 1, 2
- Nicotine degradation: 1, 1
- Heparan sulfate degradation: 1, 1
- Glycosphingolipid metabolism: 1, 1
- Arachidonic acid metabolism: 1, 2
- D-Arginine and D-ornithine metabolism: 1, 2
- Cyanoamino acid metabolism: 1, 3
- Lipoate metabolism: 1, 2
- Carbon fixation in photosynthetic organisms: 1, 1
- Isoquinoline alkaloid biosynthesis: 1, 1
- Selenoamino acid metabolism: 1, 3